Linoleic acid metabolism in Corynebacterium diphtheriae (strain ATCC 700971 / NCTC 13129 / Biotype gravis)
Subsystem of Path2Models BMID000000141181, a genome-scale metabolic model of Corynebacterium diphtheriae (strain ATCC 700971 / NCTC 13129 / Biotype gravis). It holds 1 reaction and 1 gene.
The model assigns no subsystems; reactions are grouped by the KEGG pathway of their KEGG reaction, so a group may be only a fragment of its pathway. Arrows are two-way because the pipeline did not curate directions.

reaction | equation | compartment | EC | gene rule | PMID
Linoleoyl-CoA,hydrogen-donor:oxygen oxidoreductase | 2 H2O + gamma-linolenate + an oxidized electron acceptor <=> AH2 + linoleate + dioxygen | intracellular | 1.14.19.-, 1.14.19.3 | DIP0704 | -